P2_E7 (Mvgnu/glyclact): Alternate Carbon source
Organism: an organism or community that the file does not name
3 reactions.
The model file names no subsystems; reactions are grouped by the subsystem or pathway that their identifiers have in BiGG, VMH, KEGG or MetaCyc, so a group may be only a fragment of its pathway.

reaction | equation | compartment | EC | gene rule | PMID
D Galactosamine transport via PEPPyr  periplasm | D Galactosamine C6H13NO5 [periplasm] + Phosphoenolpyruvate [cytosol] => D Galactosamine 6 phosphate C6H14NO8P [cytosol] + Pyruvate [cytosol] | several | - | - | -
N Acetyl D Galactosamine 6 phosphate isomerase | D Galactosamine 6 phosphate C6H14NO8P + H2O => Ammonium + D-Tagatose 6-phosphate | cytosol | 5.3.1.- | - | -
Raffinose hydrolase | H2O + Raffinose => D-Fructose + Melibiose | periplasm | 3.2.1.26 | - | -